One subsystem of AGORA 1.03 Afipia birgiae 34632, a genome-scale metabolic model of Afipia birgiae 34632: 23 reactions and 28 genes.

- 5 Methyltetrahydropteroyltri L glutamate + S-Adenosyl-L-homocysteine + H+ <-> S-Adenosyl-L-methionine + Tetrahydropteroyltri L glutamate in the cytosol. Methyltransferase, encoded by g.25402.CDS.1663 or g.25402.CDS.3729.
- S-Adenosyl-L-homocysteine + H2O <-> Adenosine + L-homocysteine in the cytosol. Adenosylhomocysteinase, encoded by g.25402.CDS.3650 or g.25402.CDS.776.
- O-Acetyl-L-homoserine + Reduced thioredoxin + thiosulfate(2-) <-> acetate + H+ + L-homocysteine + Sulfite + Oxidized thioredoxin in the cytosol. O-Acetyl-L-homoserine acetate-lyase, encoded by 1197906.5.peg.1730 or 1197906.5.peg.1731 or 1197906.5.peg.2936 or 1197906.5.peg.3787.
- O-Acetyl-L-serine + Reduced thioredoxin + thiosulfate(2-) <-> acetate + L-cysteine + H+ + Sulfite + Oxidized thioredoxin in the cytosol. cysteine synthase (Thiosulfate), encoded by 1197906.5.peg.1938 or 1197906.5.peg.2059.
- L-cysteine + H2O -> Hydrogen sulfide + Ammonium + pyruvate in the cytosol. Cysteine Desulfhydrase (EC 4.4.1.1, 4.4.1.28, 4.4.1.8), encoded by g.25402.CDS.2921.
- O-Acetyl-L-homoserine + Hydrogen sulfide -> acetate + H+ + L-homocysteine in the cytosol. O-acetylhomoserine (thiol)-lyase (EC 2.5.1.49), encoded by 1197906.5.peg.1730 or 1197906.5.peg.1731 or 1197906.5.peg.2936 or 1197906.5.peg.3787.
- L-homocysteine + L-serine -> L-cystathionine + H2O in the cytosol. Cystathionine Beta-Synthase (EC 4.2.1.22), no gene assigned.
- L-cystathionine + H2O -> 2-Oxobutanoate + L-cysteine + Ammonium in the cytosol. Cystathionine G-Lyase (EC 4.4.1.1), no gene assigned.
- L-cystathionine + H2O -> L-homocysteine + Ammonium + pyruvate in the cytosol. cystathionine b-lyase (EC 4.4.1.8), encoded by 1197906.5.peg.2064.
- 5-Methyltetrahydrofolate + L-homocysteine -> H+ + L-methionine + 5,6,7,8-Tetrahydrofolate in the cytosol. Methionine Synthase (EC 2.1.1.13), encoded by 1197906.5.peg.4820.
- ATP + H2O + L-methionine -> S-Adenosyl-L-methionine + phosphate + Diphosphate in the cytosol. Methionine Adenosyltransferase (EC 2.5.1.6), encoded by g.25402.CDS.3480.
- 5 Methyltetrahydropteroyltri L glutamate + L-homocysteine -> L-methionine + Tetrahydropteroyltri L glutamate in the cytosol. 5 methyltetrahydropteroyltriglutamate homocysteine S methyltransferase, encoded by 1197906.5.peg.1253 or 1197906.5.peg.3025.
- O-Acetyl-L-serine + Hydrogen sulfide -> acetate + L-cysteine + H+ in the cytosol. cysteine synthase (EC 2.5.1.47, 2.5.1.65), encoded by 1197906.5.peg.1938 or 1197906.5.peg.2059.
- Hydrogen sulfide + O-Succinyl-L-homoserine -> H+ + L-homocysteine + Succinate in the cytosol. O-succinylhomoserine lyase (H2S), irreversible (EC 2.5.1.-, 2.5.1.48), encoded by g.25402.CDS.2995 or g.25402.CDS.1624 or g.25402.CDS.3276 or g.25402.CDS.1960.
- 3 H2O + Hydrogen sulfide + 3 NADP+ <-> 5 H+ + 3 NADPH + Sulfite in the cytosol. sulfite reductase (NADPH2) (EC 1.8.1.2), encoded by unknown gene and g.25402.CDS.4851.
- S-Adenosyl-L-homocysteine + H2O <-> Adenine + S-Ribosyl-L-homocysteine in the cytosol. S-adenosylhomocysteine nucleosidase reversible (EC 3.2.2.9), encoded by g.25402.CDS.4230 and g.25402.CDS.4230.
- S-Ribosyl-L-homocysteine -> 4,5-dihydroxy-2,3-pentanedione + L-homocysteine in the cytosol. S-ribosylhomocysteine cleavage enzyme (EC 4.4.1.21), no gene assigned.
- Acetyl-CoA + L-homoserine <-> O-Acetyl-L-homoserine + CoA in the cytosol. homoserine O-trans-acetylase (EC 2.3.1.31), encoded by 1197906.5.peg.4974.
- L-homoserine + Succinyl-CoA -> CoA + O-Succinyl-L-homoserine in the cytosol. homoserine O-succinyltransferase (EC 2.3.1.46), encoded by g.25402.CDS.1387.
- 3-Mercaptolactate + NAD+ <-> H+ + 3-mercaptopyruvate + NADH in the cytosol. 3-Mercaptolactate:NAD+ Oxidoreductase, encoded by g.25402.CDS.772.
- hydrogen cyanide + 3-mercaptopyruvate -> H+ + pyruvate + thiocyanate in the cytosol. 3-Mercaptopyruvate Sulfurtransferase (EC 2.8.1.2), encoded by g.25402.CDS.814.
- Phosphoadenosine phosphosulfate + Reduced thioredoxin -> 2 H+ + adenosine 3,5-bismonophosphate(4-) + Sulfite + Oxidized thioredoxin in the cytosol. RE3009C, encoded by g.25402.CDS.4974 and g.25402.CDS.4974.
- Acetyl-CoA + L-serine -> O-Acetyl-L-serine + CoA in the cytosol. Serine acetyltransferase (EC 2.3.1.30), encoded by 1197906.5.peg.1269.

Genes: g.25402.CDS.1663, g.25402.CDS.3729, g.25402.CDS.3650, g.25402.CDS.776, g.25402.CDS.4230, 1197906.5.peg.1730, 1197906.5.peg.1731, 1197906.5.peg.2936, 1197906.5.peg.3787, g.25402.CDS.2921, 1197906.5.peg.1938, 1197906.5.peg.2059, 1197906.5.peg.2064, 1197906.5.peg.4974, g.25402.CDS.1387, g.25402.CDS.772, g.25402.CDS.814, g.25402.CDS.3480, 1197906.5.peg.4820, 1197906.5.peg.1253, 1197906.5.peg.3025, g.25402.CDS.4974, 1197906.5.peg.1269, g.25402.CDS.2995, g.25402.CDS.1624, g.25402.CDS.3276, g.25402.CDS.1960, g.25402.CDS.4851

Subsystem: Methionine and cysteine metabolism